A KEGG organism pathway
Organism: Trichophyton verrucosum (Eukaryotes > Fungi > Ascomycetes > Eurotiomycetes)
Genes are placed on KEGG's reference pathway by orthology. The organism may not use every step.

Reactions:
- epsilon-Caprolactone => 6-Hydroxyhexanoic acid. epsilon-Caprolactone + H2O <=> 6-Hydroxyhexanoic acid (R03751, EC 3.1.1.17). Catalysed by gluconolactonase: TRV_06456.
- 6-Hydroxyhexanoic acid => Adipate semialdehyde. 6-Hydroxyhexanoic acid + NADP+ <=> Adipate semialdehyde + NADPH + H+ (R05231, EC 1.1.1.2). Catalysed by alcohol dehydrogenase (NADP+): TRV_01564, TRV_03693, TRV_03831.
- 1-Hydroxymethylnaphthalene => 1-Naphthaldehyde. 1-Hydroxymethylnaphthalene + NAD+ <=> 1-Naphthaldehyde + NADH + H+ (R06917, EC 1.1.1.1). Catalysed by S-(hydroxymethyl)glutathione dehydrogenase / alcohol dehydrogenase: TRV_07407; alcohol dehydrogenase, propanol-preferring: TRV_00763.
- (2-Naphthyl)methanol => 2-Naphthaldehyde. (2-Naphthyl)methanol + NAD+ <=> 2-Naphthaldehyde + NADH + H+ (R06927, EC 1.1.1.1). Catalysed by S-(hydroxymethyl)glutathione dehydrogenase / alcohol dehydrogenase: TRV_07407; alcohol dehydrogenase, propanol-preferring: TRV_00763.

The pathway described above: Degradation of aromatic compounds - Trichophyton verrucosum
KEGG pathway tve01220
Class: Pathway map
